One subsystem of Path2Models BMID000000140884, a genome-scale metabolic model of Synechococcus elongatus (strain PCC 7942): 6 reactions and 4 genes.
The model assigns no subsystems; reactions are grouped by the KEGG pathway of their KEGG reaction, so a group may be only a fragment of its pathway. Arrows are two-way because the pipeline did not curate directions.

1. R07771, EC 2.7.7.63
   AMP + a [lipoyl-carrier protein] N6-lipoyl-L-lysine ⇌ lipoyl-AMP(1-) + apoprotein  (intracellular)
   Genes: Synpcc7942_1411

2. ATP:lipoate adenylyltransferase, EC 2.7.7.63
   H(+) + lipoate + ATP ⇌ diphosphate(3-) + lipoyl-AMP(1-)  (intracellular)
   Genes: Synpcc7942_1411

3. lipoyl-[acp]:protein N6-lipoyltransferase, EC 2.3.1.181
   holo-[acyl-carrier protein] + a [lipoyl-carrier protein] N6-lipoyl-L-lysine ⇌ Lipoyl-[acp] + apoprotein  (intracellular)
   Genes: Synpcc7942_2353

4. octanoyl-[acp]:sulfur sulfurtransferase, EC 2.8.1.8
   2 5'-deoxyadenosine + 2 L-methionine zwitterion + Lipoyl-[acp] ⇌ 2 S-adenosyl-L-methionine + 2 a sulfur acceptor + octanoyl-[acyl-carrier protein]  (intracellular)
   Genes: Synpcc7942_0542 or Synpcc7942_1507

5. protein N6-(octanoyl)lysine:sulfur sulfurtransferase, EC 2.8.1.8
   2 5'-deoxyadenosine + 2 L-methionine zwitterion + a [lipoyl-carrier protein] N6-lipoyl-L-lysine ⇌ 2 S-adenosyl-L-methionine + Protein N6-(octanoyl)lysine + 2 a sulfur acceptor  (intracellular)
   Genes: Synpcc7942_0542 or Synpcc7942_1507

6. octanoyl-[acp]:protein N6-octanoyltransferase, EC 2.3.1.181
   apoprotein + octanoyl-[acyl-carrier protein] ⇌ Protein N6-(octanoyl)lysine + holo-[acyl-carrier protein]  (intracellular)
   Genes: Synpcc7942_2353

Subsystem: Lipoic acid metabolism